Lactobacillus reuteri strain LR0 (Tjmoutinho/Lactobacillus): Fructose and mannose metabolism
Organism: Limosilactobacillus reuteri
7 reactions and 7 genes.
The model file names no subsystems; reactions are grouped by the subsystem or pathway that their identifiers have in BiGG, VMH, KEGG or MetaCyc, so a group may be only a fragment of its pathway.

1. D-Glucitol:NAD+ 2-oxidoreductase, EC 1.1.1.124, 1.1.1.138, 1.1.1.14
   NAD + Sorbitol <-> NADH + H+ + D-Fructose  (cytosol)
   Genes: 1598_._311_._peg_._1224

2. ATP:D-fructose 1-phosphotransferase, EC 2.7.1.3
   ATP + D-Fructose <-> ADP + H+ + D-fructose-1-phosphate  (cytosol)
   Genes: 1598_._311_._peg_._1696

3. ATP:D-fructose-1-phosphate 6-phosphotransferase, EC 2.7.1.56
   ATP + D-fructose-1-phosphate <-> ADP + H+ + D-fructose-1,6-bisphosphate  (cytosol)
   Genes: 1598_._311_._peg_._1258

4. D-Fructose 1-phosphate D-glyceraldehyde-3-phosphate-lyase, EC 4.1.2.13
   D-fructose-1-phosphate <-> Glycerone-phosphate + D-Glyceraldehyde  (cytosol)
   Genes: 1598_._311_._peg_._169

5. L-Rhamnulose-1-phosphate lactaldehyde-lyase, EC 4.1.2.19
   L-Rhamnulose 1-phosphate <-> Glycerone-phosphate + L-Lactaldehyde  (cytosol)
   Genes: 1598_._311_._peg_._1031

6. ATP:D-glyceraldehyde 3-phosphotransferase, EC 2.7.1.28
   ATP + D-Glyceraldehyde <-> ADP + H+ + Glyceraldehyde3-phosphate  (cytosol)
   Genes: 1598_._311_._peg_._2077

7. D-Mannose 6-phosphate 1,6-phosphomutase, EC 5.4.2.8
   D-mannose-6-phosphate <-> D-Mannose1-phosphate  (cytosol)
   Genes: 1598_._311_._peg_._1759

Genes: 1598_._311_._peg_._2077, 1598_._311_._peg_._1258, 1598_._311_._peg_._1696, 1598_._311_._peg_._169, 1598_._311_._peg_._1224, 1598_._311_._peg_._1031, 1598_._311_._peg_._1759